# Glycerophospholipid metabolism - Sphingobium sp. AntQ-1
KEGG pathway spag00564
Organism: Sphingobium sp. AntQ-1 (Prokaryotes > Bacteria > Alphaproteobacteria > Sphingobium)
Genes are placed on KEGG's reference pathway by orthology. The organism may not use every step.
Only part of this genome's gene assignments is listed here.
Class: Metabolism > Lipid metabolism

[Phosphatidylcholine (PC) biosynthesis, PE => PC (module M00091, complete in this genome)]
1) Phosphatidylethanolamine => Phosphatidyl-N-methylethanolamine. S-Adenosyl-L-methionine + Phosphatidylethanolamine <=> S-Adenosyl-L-homocysteine + Phosphatidyl-N-methylethanolamine (R02056, EC 2.1.1.17). Catalysed by phosphatidylethanolamine/phosphatidyl-N-methylethanolamine N-methyltransferase: sphantq_03038.
2) Phosphatidyl-N-methylethanolamine => Phosphatidyl-N-dimethylethanolamine. S-Adenosyl-L-methionine + Phosphatidyl-N-methylethanolamine <=> S-Adenosyl-L-homocysteine + Phosphatidyl-N-dimethylethanolamine (R03424, EC 2.1.1.71). Catalysed by phosphatidylethanolamine/phosphatidyl-N-methylethanolamine N-methyltransferase: sphantq_03038.
3) Phosphatidyl-N-dimethylethanolamine => Phosphatidylcholine. S-Adenosyl-L-methionine + Phosphatidyl-N-dimethylethanolamine <=> S-Adenosyl-L-homocysteine + Phosphatidylcholine (R01320, EC 2.1.1.71). Catalysed by phosphatidylethanolamine/phosphatidyl-N-methylethanolamine N-methyltransferase: sphantq_03038.

[Phosphatidylethanolamine (PE) biosynthesis, PA => PS => PE (module M00093, complete in this genome)]
1) Phosphatidate => CDP-diacylglycerol. CTP + Phosphatidate <=> Diphosphate + CDP-diacylglycerol (R01799, EC 2.7.7.41). Catalysed by phosphatidate cytidylyltransferase: cdsA (sphantq_00913).
2) CDP-diacylglycerol => Phosphatidylserine. Reaction R01800.
3) Phosphatidylserine => Phosphatidylethanolamine. Phosphatidylserine <=> Phosphatidylethanolamine + CO2 (R02055, EC 4.1.1.65). Catalysed by phosphatidylserine decarboxylase: psd (sphantq_00923).

[Further reactions]
* Diacylglycerylhomoserine => Diacylglyceryl-N,N,N-trimethylhomoserine. Diacylglycerylhomoserine + 3 S-Adenosyl-L-methionine <=> Diacylglyceryl-N,N,N-trimethylhomoserine + 3 S-Adenosyl-L-homocysteine (R09073). Catalysed by S-adenosylmethionine-diacylgycerolhomoserine-N-methlytransferase: COQ5_1 (sphantq_00073).
* sn-Glycero-3-phosphocholine => sn-Glycerol 3-phosphate + Choline. sn-Glycero-3-phosphocholine + H2O <=> Choline + sn-Glycerol 3-phosphate (R01030, EC 3.1.4.46). Catalysed by glycerophosphoryl diester phosphodiesterase: glpQ (sphantq_01820).
* sn-Glycerol 3-phosphate <=> Glycerone phosphate. sn-Glycerol 3-phosphate + NAD+ <=> Glycerone phosphate + NADH + H+ (R00842, EC 1.1.1.94). Catalysed by glycerol-3-phosphate dehydrogenase (NAD(P)+): gpsA (sphantq_01900).
* sn-Glycerol 3-phosphate <=> Glycerone phosphate. sn-Glycerol 3-phosphate + NADP+ <=> Glycerone phosphate + NADPH + H+ (R00844, EC 1.1.1.94). Catalysed by glycerol-3-phosphate dehydrogenase (NAD(P)+): gpsA.
* sn-Glycerol 3-phosphate <=> Glycerone phosphate. sn-Glycerol 3-phosphate + FAD <=> Glycerone phosphate + FADH2 (R00848, EC 1.1.5.3). Catalysed by glycerol-3-phosphate dehydrogenase: eryB (sphantq_02361).
* sn-Glycerol 3-phosphate => 1-Acyl-sn-glycerol 3-phosphate. Acyl phosphate + sn-Glycerol 3-phosphate <=> 1-Acyl-sn-glycerol 3-phosphate + Orthophosphate (R12241, EC 2.3.1.275). Catalysed by acyl phosphate:glycerol-3-phosphate acyltransferase: plsY (sphantq_00069).
* sn-Glycero-3-phosphoethanolamine => Ethanolamine + sn-Glycerol 3-phosphate. sn-Glycero-3-phosphoethanolamine + H2O <=> Ethanolamine + sn-Glycerol 3-phosphate (R01470, EC 3.1.4.46). Catalysed by glycerophosphoryl diester phosphodiesterase: glpQ.
* CDP-diacylglycerol => Phosphatidylglycerophosphate. CDP-diacylglycerol + sn-Glycerol 3-phosphate <=> CMP + Phosphatidylglycerophosphate (R01801, EC 2.7.8.5). Catalysed by CDP-diacylglycerol---glycerol-3-phosphate 3-phosphatidyltransferase: pgsA (sphantq_02995).
* Phosphatidylglycerol => Cardiolipin. 2 Phosphatidylglycerol <=> Cardiolipin + Glycerol (R07390, EC 2.7.8.-). Catalysed by cardiolipin synthase A/B: clsA_2 (sphantq_02458).

[Other genes on the map]
* pldB (sphantq_02988): lysophospholipase [K01048; EC 3.1.1.5]

[Modules complete in this genome]
* Phosphatidylcholine (PC) biosynthesis, PE => PC (M00091)
* Phosphatidylethanolamine (PE) biosynthesis, PA => PS => PE (M00093)
